A KEGG organism pathway
Organism: Vibrio sp. J383 (Prokaryotes > Bacteria > other Gammaproteobacteria > Vibrio)
Genes are placed on KEGG's reference pathway by orthology. The organism may not use every step.
Only part of this genome's gene assignments is listed here.

Genes:
  M4S28_02875: alanine--glyoxylate aminotransferase family protein [K00830; EC 2.6.1.44, 2.6.1.45, 2.6.1.51]
  nudC (M4S28_00355): NAD+ diphosphatase [K03426; EC 3.6.1.22]

Name of this pathway: Peroxisome - Vibrio sp. J383
KEGG pathway viz04146
Class: Cellular Processes > Transport and catabolism
